One subsystem of filtered-Reactions.tbl (DriesClose/Validation-PaRMMoSaHN), a genome-scale metabolic model of an organism or community that the file does not name: 14 reactions and 7 genes.

1. L-Aspartate:2-oxoglutarate aminotransferase, EC 2.6.1.1
   2-Oxoglutarate + L-Aspartate <=> L-Glutamate + Oxaloacetate  (cytosol)
   Genes: BCPNCO_02110 or BCPNCO_09390 or BCPNCO_12185

2. L-Phenylalanine:2-oxoglutarate aminotransferase, EC 2.6.1.1, 2.6.1.57, 2.6.1.27
   2-Oxoglutarate + L-Phenylalanine <=> L-Glutamate + Phenylpyruvate  (cytosol)
   Genes: BCPNCO_02110 or BCPNCO_09390 or BCPNCO_12185

3. L-Tyrosine:2-oxoglutarate aminotransferase, EC 2.6.1.1
   2-Oxoglutarate + L-Tyrosine <=> L-Glutamate + p-hydroxyphenylpyruvate  (cytosol)
   Genes: BCPNCO_02110 or BCPNCO_09390 or BCPNCO_12185

4. L-Cysteine:2-oxoglutarate aminotransferase, EC 2.6.1.1
   2-Oxoglutarate + L-Cysteine <=> L-Glutamate + Mercaptopyruvate  (cytosol)
   Genes: BCPNCO_02110 or BCPNCO_09390 or BCPNCO_12185

5. L-Cysteate:2-oxoglutarate aminotransferase, EC 2.6.1.1
   2-Oxoglutarate + L-Cysteate <=> L-Glutamate + 3-Sulfopyruvate  (cytosol)
   Genes: BCPNCO_02110 or BCPNCO_09390 or BCPNCO_12185

6. 3-Sulfino-L-alanine:2-oxoglutarate aminotransferase, EC 2.6.1.1
   2-Oxoglutarate + 3-Sulfinoalanine <=> L-Glutamate + 3-Sulfinopyruvate  (cytosol)
   Genes: BCPNCO_02110 or BCPNCO_09390 or BCPNCO_12185

7. L-erythro-4-Hydroxyglutamate:2-oxoglutarate aminotransferase, EC 2.6.1.1
   2-Oxoglutarate + (2S,4R)-2-amino-4-hydroxypentanedioate <=> L-Glutamate + (2R)-2-hydroxy-4-oxopentanedioate  (cytosol)
   Genes: BCPNCO_02110 or BCPNCO_09390 or BCPNCO_12185

8. (S)-malate hydro-lyase (fumarate-forming), EC 4.2.1.2
   L-Malate <=> H2O + Fumarate  (cytosol)
   Genes: BCPNCO_01520 or BCPNCO_08550

9. fumarate reductase, EC 1.3.5.1
   Fumarate + Menaquinol 8 => Succinate + Menaquinone 8  (cytosol)
   Genes: BCPNCO_05405 or BCPNCO_05410

10. fumarate reductase complex (i.e. FRD, involved in anaerobic respiration, repressed in aerobic respiration), EC 1.3.5.1
   Succinate + Ubiquinone-8 => Fumarate + Ubiquinol-8  (cytosol)
   Genes: BCPNCO_05405 or BCPNCO_05410

11. fumarate reductase, EC 1.3.5.1
   Fumarate + 2-Demethylmenaquinol 8 => Succinate + 2-Demethylmenaquinone 8  (cytosol)
   Genes: BCPNCO_05405 or BCPNCO_05410

12. Succinic dehydrogenase, EC 1.3.5.1
   Succinate + Ubiquinone-6 => Fumarate + Ubiquinol-6  (cytosol)
   Genes: BCPNCO_05405 or BCPNCO_05410

13. succinate dehydrogenase (menaquinol 7:0 proton), EC 1.3.5.1
   Fumarate [cytosol] + mql7 [extracellular space] <=> Succinate [cytosol] + Menaquinone 7 [extracellular space]
   Genes: BCPNCO_05405 or BCPNCO_05410

14. succinate dehydrogenase (methylmenaquinol 7: 0proton), EC 1.3.5.1
   Fumarate [cytosol] + methymenaquinol 7 [extracellular space] => Succinate [cytosol] + methylmenaquinone 7 [extracellular space]
   Genes: BCPNCO_05405 or BCPNCO_05410

Subsystem: TCA cycle VIII (Chlamydia)